Lactobacillus plantarum JDM1 (Tjmoutinho/Lactobacillus): Phenylalanine, tyrosine and tryptophan biosynthesis
Organism: Lactiplantibacillus plantarum JDM1
16 reactions and 16 genes.
The model file names no subsystems; reactions are grouped by the subsystem or pathway that their identifiers have in BiGG, VMH, KEGG or MetaCyc, so a group may be only a fragment of its pathway.

1. ATP:shikimate 3-phosphotransferase, EC 2.7.1.71
   ATP + Shikimate ⇌ ADP + H+ + 3-phosphoshikimate  (cytosol)
   Genes: 644042_._3_._peg_._1702

2. Phosphoenolpyruvate:3-phosphoshikimate 5-O-(1-carboxyvinyl)-transferase, EC 2.5.1.19
   Phosphoenolpyruvate + 3-phosphoshikimate → Phosphate + 5-O--1-Carboxyvinyl-3-phosphoshikimate  (cytosol)

3. 5-O-(1-Carboxyvinyl)-3-phosphoshikimate phosphate-lyase (chorismate-forming), EC 4.2.3.5
   5-O--1-Carboxyvinyl-3-phosphoshikimate → Phosphate + Chorismate  (cytosol)
   Genes: 644042_._3_._peg_._1706

4. Chorismate pyruvate-lyase (amino-accepting), EC 4.1.3.27
   L-Glutamine + Chorismate → Pyruvate + L-Glutamate + H+ + Anthranilate  (cytosol)
   Genes: 644042_._3_._peg_._1391 or 644042_._3_._peg_._1392

5. N-(5-Phospho-D-ribosyl)anthranilate:pyrophosphate phosphoribosyl-transferase, EC 2.4.2.18
   Anthranilate + PRPP → PPi + H+ + N-5-phosphoribosyl-anthranilate  (cytosol)
   Genes: 644042_._3_._peg_._1394

6. N-(5-Phospho-beta-D-ribosyl)anthranilate ketol-isomerase, EC 5.3.1.24
   N-5-phosphoribosyl-anthranilate ⇌ 1-(2-carboxyphenylamino)-1-deoxyribulose 5-phosphate  (cytosol)
   Genes: 644042_._3_._peg_._1396

7. 1-(2-Carboxyphenylamino)-1-deoxy-D-ribulose-5-phosphate carboxy-lyase(cyclizing), EC 4.1.1.48
   H+ + 1-(2-carboxyphenylamino)-1-deoxyribulose 5-phosphate → H2O + CO2 + Indoleglycerol phosphate  (cytosol)
   Genes: 644042_._3_._peg_._1395

8. (1S,2R)-1-C-(indol-3-yl)glycerol 3-phosphate D-glyceraldehyde-3-phosphate-lyase, EC 4.1.2.8, 4.2.1.20
   Indoleglycerol phosphate ⇌ Glyceraldehyde3-phosphate + indol  (cytosol)
   Genes: 644042_._3_._peg_._1397 and 644042_._3_._peg_._1398

9. L-serine hydro-lyase (adding indole; L-tryptophan-forming), EC 4.2.1.122, 4.2.1.20
   L-Serine + indol → H2O + L-Tryptophan  (cytosol)
   Genes: 644042_._3_._peg_._1397 and 644042_._3_._peg_._1398

10. chorismate pyruvate-lyase (amino-accepting; anthranilate-forming), EC 4.1.3.27
   NH3 + Chorismate → H2O + Pyruvate + H+ + Anthranilate  (cytosol)
   Genes: 644042_._3_._peg_._1391 or 644042_._3_._peg_._1392

11. Prephenate:NAD+ oxidoreductase(decarboxylating), EC 1.3.1.12
   NAD + Prephenate → NADH + CO2 + p-hydroxyphenylpyruvate  (cytosol)
   Genes: 644042_._3_._peg_._1703

12. Prephenate:NADP+ oxidoreductase(decarboxylating), EC 1.3.1.13
   NADP + Prephenate → NADPH + CO2 + p-hydroxyphenylpyruvate  (cytosol)
   Genes: 644042_._3_._peg_._1703

13. Shikimate:NADP+ 3-oxidoreductase, EC 1.1.1.25, 1.1.1.282
   NADP + Shikimate ⇌ NADPH + H+ + 3-Dehydroshikimate  (cytosol)
   Genes: 644042_._3_._peg_._2814 or 644042_._3_._peg_._2817 or 644042_._3_._peg_._2818

14. Phosphoenolpyruvate:D-erythrose-4-phosphate C-(1-carboxyvinyl)transferase (phosphate hydrolysing, 2-carboxy-2-oxoethyl-forming), EC 2.5.1.54, 4.1.2.15
   H2O + Phosphoenolpyruvate + D-Erythrose4-phosphate → Phosphate + DAHP  (cytosol)
   Genes: 644042_._3_._peg_._895

15. 2-Dehydro-3-deoxy-D-arabino-heptonate 7-phosphate phosphate-lyase (cyclyzing), EC 4.2.3.4
   DAHP → Phosphate + 5-Dehydroquinate  (cytosol)
   Genes: 644042_._3_._peg_._896

16. 3-Dehydroquinate hydro-lyase, EC 4.2.1.10
   5-Dehydroquinate → H2O + 3-Dehydroshikimate  (cytosol)
   Genes: 644042_._3_._peg_._2813

Genes: 644042_._3_._peg_._1397, 644042_._3_._peg_._1398, 644042_._3_._peg_._1702, 644042_._3_._peg_._1703, 644042_._3_._peg_._896, 644042_._3_._peg_._1391, 644042_._3_._peg_._1392, 644042_._3_._peg_._2814, 644042_._3_._peg_._2817, 644042_._3_._peg_._2818, 644042_._3_._peg_._1706, 644042_._3_._peg_._1396, 644042_._3_._peg_._1394, 644042_._3_._peg_._2813, 644042_._3_._peg_._895, 644042_._3_._peg_._1395